KBase model GCF_000973105.1: Oxidative Phosphorylation
Organism: Zobellia galactanivorans
13 reactions and 17 genes.
The model file names no subsystems; reactions are grouped by the subsystem or pathway that their identifiers have in BiGG, VMH, KEGG or MetaCyc, so a group may be only a fragment of its pathway.

1. hydrogenase (ubiquinone-8: 2 protons) (rxn10118_c0), EC 1.18.99.1
   2 H+ [cytosol] + H2 [cytosol] + Ubiquinone-8 [cytosol] -> 2 H+ [extracellular space] + Ubiquinol-8 [cytosol]
   Genes: (ZOBGAL_RS10250 and ZOBGAL_RS10255) or ZOBGAL_RS18895

2. succinate dehyrdogenase (rxn10126_c0)
   FADH2 + Ubiquinone-8 -> FAD + H+ + Ubiquinol-8  (cytosol)
   Genes: ZOBGAL_RS08635 and ZOBGAL_RS08630

3. quinone reductase (rxn08976_c0), EC 1.6.5.2, 1.6.5.3
   NADH + H+ + 2-Demethylmenaquinone 8 -> NAD + 2-Demethylmenaquinol 8  (cytosol)
   Genes: ZOBGAL_RS10695 and ZOBGAL_RS02460

4. Glucose dehydrogenase (ubiquinone-8 as acceptor) (rxn10116_c0)
   H2O [cytosol] + D-Glucose [cytosol] + Ubiquinone-8 [extracellular space] -> H+ [cytosol] + GLCN [cytosol] + Ubiquinol-8 [extracellular space]
   Genes: ZOBGAL_RS07985

5. lactate oxidation (rxn08792_c0), EC 1.1.2.3
   L-Lactate + Ubiquinone-8 -> Pyruvate + Ubiquinol-8  (cytosol)
   Genes: ZOBGAL_RS14925 and ZOBGAL_RS16335

6. Nitrate reductase (Ubiquinol-8) (rxn10120_c0), EC 1.7.99.4
   2 H+ [cytosol] + Nitrate [cytosol] + Ubiquinol-8 [cytosol] -> H2O [cytosol] + 2 H+ [extracellular space] + Nitrite [cytosol] + Ubiquinone-8 [cytosol]
   Genes: ZOBGAL_RS07715 or ZOBGAL_RS15170

7. Nitrate reductase (Menaquinol-8) (rxn10121_c0)
   2 H+ [cytosol] + Nitrate [cytosol] + Menaquinol 8 [cytosol] <-> H2O [cytosol] + 2 H+ [extracellular space] + Nitrite [cytosol] + Menaquinone 8 [cytosol]
   Genes: (ZOBGAL_RS07775 and ZOBGAL_RS07770) or ZOBGAL_RS07715 or ZOBGAL_RS15170

8. NADH dehydrogenase (menaquinone-8 & 0 protons) (rxn08971_c0), EC 1.6.5.3
   NADH + H+ + Menaquinone 8 -> NAD + Menaquinol 8  (cytosol)
   Genes: ZOBGAL_RS10695 and ZOBGAL_RS02460

9. cytochrome oxidase bd (menaquinol-8: 2 protons) (rxn10806_c0)
   0.5 O2 [cytosol] + 2 H+ [cytosol] + Menaquinol 8 [cytosol] -> H2O [cytosol] + 2 H+ [extracellular space] + Menaquinone 8 [cytosol]
   Genes: ZOBGAL_RS18895 or ZOBGAL_RS18900 or ZOBGAL_RS08625

10. glycerol-3-phosphate dehydrogenase (menaquinone-8) (rxn08557_c0), EC 1.1.99.5
   Glycerol-3-phosphate + Menaquinone 8 -> Glycerone-phosphate + Menaquinol 8  (cytosol)
   Genes: ZOBGAL_RS06975

11. L-Lactate dehydrogenase (menaquinone) (rxn08793_c0), EC 1.1.2.3
   L-Lactate + Menaquinone 8 -> Pyruvate + Menaquinol 8  (cytosol)
   Genes: ZOBGAL_RS16335 and ZOBGAL_RS14925

12. Hydrogenase (menaquinone8: 2 protons) (rxn10119_c0), EC 1.18.99.1
   2 H+ [cytosol] + H2 [cytosol] + Menaquinone 8 [cytosol] -> 2 H+ [extracellular space] + Menaquinol 8 [cytosol]
   Genes: ZOBGAL_RS10250 and ZOBGAL_RS10255

13. Hydrogenase (Demethylmenaquinone-8: 2 protons) (rxn10117_c0), EC 1.18.99.1
   2 H+ [cytosol] + H2 [cytosol] + 2-Demethylmenaquinone 8 [cytosol] -> 2 H+ [extracellular space] + 2-Demethylmenaquinol 8 [cytosol]
   Genes: ZOBGAL_RS10250 and ZOBGAL_RS10255

Genes: ZOBGAL_RS10250, ZOBGAL_RS10255, ZOBGAL_RS18895, ZOBGAL_RS08635, ZOBGAL_RS08630, ZOBGAL_RS10695, ZOBGAL_RS02460, ZOBGAL_RS07985, ZOBGAL_RS14925, ZOBGAL_RS16335, ZOBGAL_RS06975, ZOBGAL_RS07775, ZOBGAL_RS07770, ZOBGAL_RS07715, ZOBGAL_RS15170, ZOBGAL_RS18900, ZOBGAL_RS08625